Lipoic acid metabolism in Leptospirillum ferrooxidans (strain C2-3)
Subsystem of Path2Models BMID000000140604, a genome-scale metabolic model of Leptospirillum ferrooxidans (strain C2-3). It holds 4 reactions and 2 genes.
The model assigns no subsystems; reactions are grouped by the KEGG pathway of their KEGG reaction, so a group may be only a fragment of its pathway. Arrows are two-way because the pipeline did not curate directions.

1. octanoyl-[acp]:sulfur sulfurtransferase, EC 2.8.1.8
   2 5'-deoxyadenosine + 2 L-methionine zwitterion + Lipoyl-[acp] ⇌ 2 S-adenosyl-L-methionine + 2 a sulfur acceptor + octanoyl-[acyl-carrier protein]  (intracellular)
   Genes: LFE_0253

2. protein N6-(octanoyl)lysine:sulfur sulfurtransferase, EC 2.8.1.8
   2 5'-deoxyadenosine + 2 L-methionine zwitterion + a [lipoyl-carrier protein] N6-lipoyl-L-lysine ⇌ 2 S-adenosyl-L-methionine + Protein N6-(octanoyl)lysine + 2 a sulfur acceptor  (intracellular)
   Genes: LFE_0253

3. R07771, EC 2.7.7.63
   AMP + a [lipoyl-carrier protein] N6-lipoyl-L-lysine ⇌ lipoyl-AMP(1-) + apoprotein  (intracellular)
   Genes: LFE_0258

4. ATP:lipoate adenylyltransferase, EC 2.7.7.63
   H(+) + lipoate + ATP ⇌ diphosphate(3-) + lipoyl-AMP(1-)  (intracellular)
   Genes: LFE_0258

Genes: LFE_0253, LFE_0258